Cardiolipin Biosynthesis CL(8:0/i-21:0/i-21:0/i-22:0) (SMP0580439)

Organism: Bos taurus
Category: Metabolite Pathway / Metabolic
Propagated by homology from SMP0481077

Summary:
Cardiolipin (CL) is an important component of the inner mitochondrial membrane where it constitutes about 20% of the total lipid composition. It is essential for the optimal function of numerous enzymes that are involved in mitochondrial energy metabolism (Wikipedia). Cardiolipin biosynthesis occurs mainly in the mitochondria, but there also exists an alternative synthesis route for CDP-diacylglycerol that takes place in the endoplasmic reticulum. This second route may supplement this pathway. All membrane-localized enzymes are coloured dark green in the image. First, dihydroxyacetone phosphate (or glycerone phosphate) from glycolysis is used by the cytosolic enzyme glycerol-3-phosphate dehydrogenase [NAD(+)] to synthesize sn-glycerol 3-phosphate. Second, the mitochondrial outer membrane enzyme glycerol-3-phosphate acyltransferase esterifies an acyl-group to the sn-1 position of sn-glycerol 3-phosphate to form 1-acyl-sn-glycerol 3-phosphate (lysophosphatidic acid or LPA). Third, the enzyme 1-acyl-sn-glycerol-3-phosphate acyltransferase converts LPA into phosphatidic acid (PA or 1,2-diacyl-sn-glycerol 3-phosphate) by esterifying an acyl-group to the sn-2 position of the glycerol backbone. PA is then transferred to the inner mitochondrial membrane to continue cardiolipin synthesis. Fourth, magnesium-dependent phosphatidate cytidylyltransferase catalyzes the conversion of PA into CDP-diacylglycerol. Fifth, CDP-diacylglycerol--glycerol-3-phosphate 3-phosphatidyltransferase synthesizes phosphatidylglycerophosphate (PGP). Sixth, phosphatidylglycerophosphatase and protein-tyrosine phosphatase dephosphorylates PGP to form phosphatidylglycerol (PG). Last, cardiolipin synthase catalyzes the synthesis of cardiolipin by transferring a phosphatidyl group from a second CDP-diacylglycerol to PG. It requires a divalent metal cation cofactor.

Proteins:
Glycerol-3-phosphate dehydrogenase [NAD(+)], cytoplasmic (GPD1, Q5EA88); Glycerol-3-phosphate dehydrogenase [NAD(+)], cytoplasmic (GPD1, Q2HJE6); Phosphatidate cytidylyltransferase 2 (CDS2, A0JNC1); CDP-diacylglycerol--glycerol-3-phosphate 3-phosphatidyltransferase, mitochondrial (PGS1, Q2KJ28); Glycerol-3-phosphate acyltransferase; 1-Acyl-sn-glycerol-3-phosphate acyltransferase epsilon; Phosphatidylglycerophosphatase and protein-tyrosine phosphatase 1; Cardiolipin synthase

Genes in the diagram:
GPAM, AGPAT4, PTPMT1, CRLS1

Metabolites:
CDP-DG(i-21:0/i-22:0); Coenzyme A; Cytidine monophosphate; Cytidine triphosphate; Dihydroxyacetone phosphate; Glycerol 3-phosphate; Hydrogen Ion; Isoheneicosanoyl-CoA; LysoPA(8:0/0:0); NAD; NADH; Octanoyl-CoA; PA(8:0/i-21:0); PG(16:0/16:0); Phosphate; Pyrophosphate; Water

Reactions among these elements:
1. Dihydroxyacetone phosphate + NADH => Glycerol 3-phosphate + NAD; catalyst: Glycerol-3-phosphate dehydrogenase [NAD(+)], cytoplasmic (GPD1)
2. Octanoyl-CoA + Glycerol 3-phosphate => Coenzyme A + LysoPA(8:0/0:0); catalyst: Glycerol-3-phosphate acyltransferase (GNPAT)
3. LysoPA(8:0/0:0) + Isoheneicosanoyl-CoA => Coenzyme A + PA(8:0/i-21:0); catalyst: 1-Acyl-sn-glycerol-3-phosphate acyltransferase epsilon

References:
PMID 16305752, PMID 16276094, PMID 19393038